glycanaerobicNO3 (SBRG/MetPath): Nucleotide Salvage Pathway
Organism: Escherichia coli str. K-12 substr. MG1655
140 reactions and 78 genes.

1. 2',3'-cyclic-nucleotide phosphodiesterase (UMP) (periplasm), EC 3.1.4.16
   2',3'-Cyclic UMP + H2O => 3'-UMP + H+  (periplasm)
   Genes: cpdB

2. 3'-nucleotidase (UMP) (periplasm), EC 3.1.3.6
   3'-UMP + H2O => Phosphate + Uridine  (periplasm)
   Genes: cpdB

3. 2',3'-cyclic-nucleotide phosphodiesterase (CMP) (periplasm), EC 3.1.4.16
   2',3'-Cyclic CMP + H2O => 3'-cmp + H+  (periplasm)
   Genes: cpdB

4. 3'-nucleotidase (CMP) (periplasm), EC 3.1.3.6
   3'-cmp + H2O => Cytidine + Phosphate  (periplasm)
   Genes: cpdB

5. 2',3'-cyclic-nucleotide phosphodiesterase (AMP) (periplasm), EC 3.1.4.16
   2',3'-Cyclic AMP + H2O => 3'-AMP + H+  (periplasm)
   Genes: cpdB

6. 3'-nucleotidase (AMP) (periplasm), EC 3.1.3.6
   3'-AMP + H2O => Adenosine + Phosphate  (periplasm)
   Genes: cpdB

7. 2',3'-cyclic-nucleotide phosphodiesterase (GMP) (periplasm), EC 3.1.4.16
   2',3'-Cyclic GMP + H2O => 3'-GMP + H+  (periplasm)
   Genes: cpdB

8. 3'-nucleotidase (GMP) (periplasm), EC 3.1.3.6
   3'-GMP + H2O => Guanosine + Phosphate  (periplasm)
   Genes: cpdB

9. Adenylate kinase, EC 2.7.4.3
   AMP + ATP <=> 2 ADP  (cytosol)
   Genes: adk

10. Adentylate kinase (GTP), EC 2.7.4.10, 2.7.4.4
   AMP + GTP <=> ADP + GDP  (cytosol)
   Genes: adk

11. Adenylate cyclase, EC 4.6.1.1
   ATP => CAMP + Diphosphate  (cytosol)
   Genes: cyaA

12. 3',5'-cyclic-nucleotide phosphodiesterase, EC 3.1.4.17, 3.1.4.53
   CAMP + H2O => AMP + H+  (cytosol)
   Genes: dosP

13. ADPribose diphosphatase, EC 3.6.1.13
   ADPribose + H2O => AMP + 2 H+ + Alpha-D-Ribose 5-phosphate  (cytosol)
   Genes: nudE or nudF

14. AMP nucleosidase, EC 3.2.2.4
   AMP + H2O => Adenine + Alpha-D-Ribose 5-phosphate  (cytosol)
   Genes: amn

15. Adenine deaminase, EC 3.5.4.2
   Adenine + H+ + H2O => Hypoxanthine + Ammonium  (cytosol)
   Genes: adeD

16. Hypoxanthine dehydrogenase, EC 1.17.1.4
   H2O + Hypoxanthine + NAD+ => H+ + NADH + Xanthine  (cytosol)
   Genes: xdhA and xdhB and xdhC

17. Purine-nucleoside phosphorylase (Xanthosine), EC 2.4.2.-, 2.4.2.1
   Phosphate + Xanthosine <=> Alpha-D-Ribose 1-phosphate + Xanthine  (cytosol)
   Genes: xapA

18. Purine-nucleoside phosphorylase (Adenosine), EC 2.4.2.1
   Adenosine + Phosphate <=> Adenine + Alpha-D-Ribose 1-phosphate  (cytosol)
   Genes: deoD

19. Adenine phosphoribosyltransferase, EC 2.4.2.7, 2.4.2.8
   Adenine + 5-Phospho-alpha-D-ribose 1-diphosphate => AMP + Diphosphate  (cytosol)
   Genes: apt

20. Purine-nucleoside phosphorylase (Deoxyadenosine), EC 2.4.2.1
   Deoxyadenosine + Phosphate <=> 2-Deoxy-D-ribose 1-phosphate + Adenine  (cytosol)
   Genes: deoD

21. Deoxyuridine phosphorylase, EC 2.4.2.1, 2.4.2.2, 2.4.2.3
   Deoxyuridine + Phosphate <=> 2-Deoxy-D-ribose 1-phosphate + Uracil  (cytosol)
   Genes: deoA or deoD

22. Purine-nucleoside phosphorylase (Deoxyguanosine), EC 2.4.2.1, 2.4.2.4
   Deoxyguanosine + Phosphate <=> 2-Deoxy-D-ribose 1-phosphate + Guanine  (cytosol)
   Genes: xapA or deoD

23. Purine-nucleoside phosphorylase (Deoxyinosine), EC 2.4.2.1, 2.4.2.4
   Deoxyinosine + Phosphate <=> 2-Deoxy-D-ribose 1-phosphate + Hypoxanthine  (cytosol)
   Genes: xapA or deoD

24. Thymidine phosphorylase, EC 2.4.2.2, 2.4.2.4
   Phosphate + Thymidine <=> 2-Deoxy-D-ribose 1-phosphate + Thymine  (cytosol)
   Genes: deoA

25. Hypoxanthine phosphoribosyltransferase (Hypoxanthine), EC 2.4.2.8
   Hypoxanthine + 5-Phospho-alpha-D-ribose 1-diphosphate => IMP + Diphosphate  (cytosol)
   Genes: gpt or hpt

26. 5'-nucleotidase (IMP), EC 3.1.3.5, 3.1.3.99
   H2O + IMP => Inosine + Phosphate  (cytosol)
   Genes: umpG

27. Inosine hydrolase, EC 3.2.2.1, 3.2.2.2, 3.2.2.8
   H2O + Inosine => Hypoxanthine + D-Ribose  (cytosol)
   Genes: rihC

28. Purine-nucleoside phosphorylase (Inosine), EC 2.4.2.1, 2.4.2.15
   Inosine + Phosphate <=> Hypoxanthine + Alpha-D-Ribose 1-phosphate  (cytosol)
   Genes: xapA or deoD

29. Purine-nucleoside phosphorylase (Guanosine), EC 2.4.2.1, 2.4.2.15
   Guanosine + Phosphate <=> Guanine + Alpha-D-Ribose 1-phosphate  (cytosol)
   Genes: xapA or deoD

30. Guanine deaminase, EC 3.5.4.3
   Guanine + H+ + H2O => Ammonium + Xanthine  (cytosol)
   Genes: guaD

31. Xanthine dehydrogenase, EC 1.17.1.4
   H2O + NAD+ + Xanthine => H+ + NADH + Urate  (cytosol)
   Genes: xdhA and xdhB and xdhC

32. Xanthine phosphoribosyltransferase, EC 2.4.2.22, 2.4.2.8
   5-Phospho-alpha-D-ribose 1-diphosphate + Xanthine => Diphosphate + Xanthosine 5'-phosphate  (cytosol)
   Genes: gpt

33. 5'-nucleotidase (XMP), EC 3.1.3.5
   H2O + Xanthosine 5'-phosphate => Phosphate + Xanthosine  (cytosol)
   Genes: umpG

34. Xanthosine hydrolase, EC 3.2.2.1
   H2O + Xanthosine => D-Ribose + Xanthine  (cytosol)
   Genes: rihC

35. Guanine phosphoribosyltransferase, EC 2.4.2.22, 2.4.2.7, 2.4.2.8
   Guanine + 5-Phospho-alpha-D-ribose 1-diphosphate => GMP + Diphosphate  (cytosol)
   Genes: gpt or hpt

36. Guanylate kinase (GMP:ATP), EC 2.7.4.8
   ATP + GMP <=> ADP + GDP  (cytosol)
   Genes: gmk

37. 5'-nucleotidase (GMP), EC 3.1.3.5
   GMP + H2O => Guanosine + Phosphate  (cytosol)
   Genes: umpG

38. Guanosine kinase, EC 2.7.1.73
   ATP + Guanosine => ADP + GMP + H+  (cytosol)
   Genes: gsk

39. Pyrimidine-nucleoside phosphorylase (uracil), EC 2.4.2.2, 2.4.2.3
   Phosphate + Uridine <=> Alpha-D-Ribose 1-phosphate + Uracil  (cytosol)
   Genes: udp

40. Dihydrouracil dehydrogenase (NAD), EC 1.3.1.1
   5,6-dihydrouracil + NAD+ <=> H+ + NADH + Uracil  (cytosol)
   Genes: preA and preT

41. Pyrimidine oxygenase
   H+ + NADH + O2 + Uracil => NAD+ + Ureidoacrylate peracid  (cytosol)
   Genes: rutA and rutF

42. Peroxyureidoacrylate hydrolase, EC 3.5.1.110
   H2O + Ureidoacrylate peracid => Carbamate + H+ + Peroxyaminoacrylate  (cytosol)
   Genes: rutB

43. Carbamate deaminase, EC 3.5.1.110, 4.2.1.104
   Carbamate + 2 H+ => CO2 + Ammonium  (cytosol)
   Genes: none (spontaneous)

44. Peroxyaminoacrylate reductase
   NADH + Peroxyaminoacrylate => 3-Aminoacrylate + H2O + NAD+  (cytosol)
   Genes: rutC

45. 3-aminoacrylate hydrolase, EC 3.5.1.-
   3-Aminoacrylate + H+ + H2O => Malonate semialdehyde + Ammonium  (cytosol)
   Genes: rutD

46. Malonic semialdehyde reductase, EC 1.1.1.-, 1.1.1.298
   H+ + Malonate semialdehyde + NADPH => 3-Hydroxypropanoate + NADP+  (cytosol)
   Genes: rutE or ydfG

47. Uracil phosphoribosyltransferase, EC 2.4.2.9
   5-Phospho-alpha-D-ribose 1-diphosphate + Uracil => Diphosphate + UMP  (cytosol)
   Genes: upp

48. 5'-nucleotidase (UMP), EC 3.1.3.5
   H2O + UMP => Phosphate + Uridine  (cytosol)
   Genes: umpG or yjjG

49. Uridine kinase (GTP:Uridine), EC 2.7.1.48
   GTP + Uridine => GDP + H+ + UMP  (cytosol)
   Genes: udk

50. UMP kinase, EC 2.7.4.14, 2.7.4.22, 2.7.4.4
   ATP + UMP <=> ADP + UDP  (cytosol)
   Genes: cmk or pyrH

51. Insosine kinase, EC 2.7.1.73
   ATP + Inosine => ADP + H+ + IMP  (cytosol)
   Genes: gsk

52. Ap4A synthetase, EC 2.7.7
   2 ATP + H+ => P1,P4-Bis(5'-adenosyl) tetraphosphate + Diphosphate  (cytosol)
   Genes: lysU

53. Ap4A hydrolase, EC 3.6.1.41
   P1,P4-Bis(5'-adenosyl) tetraphosphate + H2O => 2 ADP + 2 H+  (cytosol)
   Genes: apaH

54. Ap5A hydrolase, EC 3.6.1.61
   P1,P5-Bis(5'-adenosyl) pentaphosphate + H2O => ADP + ATP + 2 H+  (cytosol)
   Genes: apaH

55. ATP amine hydrolysis (spontaneous), EC 3.5.4.17, 3.5.4.18
   ATP + H+ + H2O => ITP + Ammonium  (cytosol)
   Genes: none (spontaneous)

56. Adentylate kinase (ITP)
   AMP + ITP <=> ADP + IDP  (cytosol)
   Genes: adk

57. Nucleoside-triphosphatase (ITP), EC 3.6.1, 3.6.1.5
   H2O + ITP => H+ + IDP + Phosphate  (cytosol)
   Genes: rsgA or yjjX

58. Nucleoside triphosphate pyrophosphorylase (itp), EC 3.6.1.-, 3.6.1.8, 3.6.1.9
   H2O + ITP => H+ + IMP + Diphosphate  (cytosol)
   Genes: rdgB

59. CMP nucleosidase, EC 3.2.2.10
   CMP + H2O => Cytosine + Alpha-D-Ribose 5-phosphate  (cytosol)

60. Cytosine deaminase, EC 3.5.4.1
   Cytosine + H+ + H2O => Ammonium + Uracil  (cytosol)
   Genes: codA

61. Cytidylate kinase (CMP), EC 2.7.4.14, 2.7.4.25
   ATP + CMP <=> ADP + CDP  (cytosol)
   Genes: cmk

62. Nucleoside-diphosphate kinase (ATP:CDP), EC 2.7.4.6
   ATP + CDP <=> ADP + CTP  (cytosol)
   Genes: ndk or adk

63. Nucleoside-triphosphatase (CTP), EC 3.6.1.15, 3.6.1.5
   CTP + H2O => CDP + H+ + Phosphate  (cytosol)
   Genes: rsgA

64. Ribonucleoside-diphosphate reductase (CDP), EC 1.17.4.1
   CDP + Reduced thioredoxin => DCDP + H2O + Oxidized thioredoxin  (cytosol)
   Genes: ((nrdA and nrdB) and trxA) or ((nrdA and nrdB) and trxC)

65. Cytidylate kinase (dCMP), EC 2.7.4.13, 2.7.4.14, 2.7.4.25
   ATP + DCMP <=> ADP + DCDP  (cytosol)
   Genes: cmk

66. Nucleoside-diphosphate kinase (ATP:dCDP), EC 2.7.4.6
   ATP + DCDP <=> ADP + DCTP  (cytosol)
   Genes: adk or ndk

67. DCTP deaminase, EC 3.5.4.13
   DCTP + H+ + H2O => DUTP + Ammonium  (cytosol)
   Genes: dcd

68. DUTP diphosphatase, EC 3.6.1.-, 3.6.1.23, 3.6.1.9
   DUTP + H2O => DUMP + H+ + Diphosphate  (cytosol)
   Genes: dut or nudI

69. 5'-nucleotidase (dUMP), EC 3.1.3.5, 3.1.3.89
   DUMP + H2O => Deoxyuridine + Phosphate  (cytosol)
   Genes: yfbR or umpG or yjjG

70. Deoxyuridine kinase (ATP:Deoxyuridine), EC 2.7.1.145, 2.7.1.21
   ATP + Deoxyuridine => ADP + DUMP + H+  (cytosol)
   Genes: tdk

71. Thymidylate synthase, EC 2.1.1.45
   DUMP + 5,10-Methylenetetrahydrofolate => 7,8-Dihydrofolate + DTMP  (cytosol)
   Genes: thyA

72. DTMP kinase, EC 2.7.4.12, 2.7.4.13, 2.7.4.9
   ATP + DTMP <=> ADP + DTDP  (cytosol)
   Genes: tmk

73. Nucleoside-diphosphate kinase (ATP:dTDP), EC 2.7.4.6
   ATP + DTDP <=> ADP + DTTP  (cytosol)
   Genes: adk or ndk

74. Nucleoside triphosphate pyrophosphorylase (dttp), EC 3.6.1.19, 3.6.1.9
   DTTP + H2O => DTMP + H+ + Diphosphate  (cytosol)
   Genes: mazG or nudI

75. 5'-nucleotidase (dTMP), EC 3.1.3.35, 3.1.3.5, 3.1.3.89
   DTMP + H2O => Phosphate + Thymidine  (cytosol)
   Genes: yfbR or umpG or yjjG

76. Thymidine kinase (ATP:thymidine), EC 2.7.1.145, 2.7.1.21
   ATP + Thymidine => ADP + DTMP + H+  (cytosol)
   Genes: tdk

77. Nucleoside-diphosphate kinase (ATP:dUDP), EC 2.7.4.6
   ATP + DUDP <=> ADP + DUTP  (cytosol)
   Genes: ndk or adk

78. Nucleoside triphosphate pyrophosphorylase (dctp), EC 3.6.1.12, 3.6.1.65, 3.6.1.9
   DCTP + H2O => DCMP + H+ + Diphosphate  (cytosol)
   Genes: mazG or nudI or nudG

79. 5'-nucleotidase (dCMP), EC 3.1.3.5, 3.1.3.89
   DCMP + H2O => Deoxycytidine + Phosphate  (cytosol)
   Genes: umpG or yfbR

80. Deoxycytidine deaminase, EC 3.5.4.5
   Deoxycytidine + H+ + H2O => Deoxyuridine + Ammonium  (cytosol)
   Genes: cdd

81. Ribonucleoside-diphosphate reductase (CDP) (glutaredoxin)
   CDP + Glutaredoxin (reduced) => DCDP + Glutaredoxin (oxidized) + H2O  (cytosol)
   Genes: (grxA and (nrdE and nrdF)) or (grxC and (nrdE and nrdF)) or (grxD and (nrdE and nrdF)) or (grxB and (nrdE and nrdF))

82. Nucleoside triphosphate pyrophosphorylase (ctp), EC 3.6.1.65, 3.6.1.8, 3.6.1.9
   CTP + H2O => CMP + H+ + Diphosphate  (cytosol)
   Genes: nudG or mazG

83. Ribonucleoside-triphosphate reductase (CTP) (flavodoxin)
   CTP + 2 Flavodoxin reduced + 2 H+ => DCTP + 2 Flavodoxin semi oxidized + H2O  (cytosol)
   Genes: (fldA and fpr and nrdD and nrdG) or (fldB and fpr and nrdD and nrdG) or (fldA and nrdD) or (fldB and nrdD)

84. Gp4G hydrolase
   P1,P4-Bis(5'-guanosyl) tetraphosphate + H2O => 2 GDP + 2 H+  (cytosol)
   Genes: apaH

85. GTP amine hydrolysis (spontaneous)
   GTP + H+ + H2O => Ammonium + XTP  (cytosol)
   Genes: none (spontaneous)

86. Nucleoside-triphosphatase (XTP), EC 3.6.1
   H2O + XTP => H+ + Phosphate + XDP  (cytosol)
   Genes: yjjX

87. Nucleoside triphosphate pyrophosphorylase (xtp), EC 3.6.1.-, 3.6.1.66
   H2O + XTP => H+ + Diphosphate + Xanthosine 5'-phosphate  (cytosol)
   Genes: rdgB

88. Guanylate cyclase, EC 4.6.1.1, 4.6.1.2
   GTP => 3',5'-Cyclic GMP + Diphosphate  (cytosol)

89. 3',5'-cyclic-nucleotide phosphodiesterase, EC 3.1.4.17, 3.1.4.35
   3',5'-Cyclic GMP + H2O => GMP + H+  (cytosol)
   Genes: dosP

90. Nucleoside-diphosphate kinase (ATP:GDP), EC 2.7.4.6
   ATP + GDP <=> ADP + GTP  (cytosol)
   Genes: adk or ndk

91. Nucleoside-diphosphate kinase (ATP:UDP), EC 2.7.4.6
   ATP + UDP <=> ADP + UTP  (cytosol)
   Genes: adk or ndk

92. Nucleoside triphosphate pyrophosphorylase (utp), EC 3.6.1.8, 3.6.1.9
   H2O + UTP => H+ + Diphosphate + UMP  (cytosol)
   Genes: mazG

93. Ribonucleoside-triphosphate reductase (UTP) (flavodoxin)
   2 Flavodoxin reduced + 2 H+ + UTP => DUTP + 2 Flavodoxin semi oxidized + H2O  (cytosol)
   Genes: (fldA and fpr and nrdD and nrdG) or (fldB and fpr and nrdD and nrdG) or (fldA and nrdD) or (fldB and nrdD)

94. Nicotinate-nucleotide adenylyltransferase, EC 2.7.7.1, 2.7.7.18
   ATP + H+ + Nicotinate D-ribonucleotide <=> Deamino-NAD+ + Diphosphate  (cytosol)
   Genes: nadD

95. 5'-nucleotidase (XMP), EC 3.1.3.5
   H2O + Xanthosine 5'-phosphate => Phosphate + Xanthosine  (periplasm)
   Genes: ushA or aphA

96. 5'-nucleotidase (IMP), EC 3.1.3.5, 3.1.3.99
   H2O + IMP => Inosine + Phosphate  (periplasm)
   Genes: ushA or aphA

97. 5'-nucleotidase (dIMP) (periplasm)
   DIMP + H2O => Deoxyinosine + Phosphate  (periplasm)
   Genes: ushA or aphA

98. 5'-nucleotidase (dUMP), EC 3.1.3.5, 3.1.3.89
   DUMP + H2O => Deoxyuridine + Phosphate  (periplasm)
   Genes: ushA or aphA

99. 5'-nucleotidase (UMP), EC 3.1.3.5
   H2O + UMP => Phosphate + Uridine  (periplasm)
   Genes: ushA or aphA

100. 5'-nucleotidase (dCMP), EC 3.1.3.5, 3.1.3.89
   DCMP + H2O => Deoxycytidine + Phosphate  (periplasm)
   Genes: ushA or aphA

101. 5'-nucleotidase (CMP), EC 3.1.3.5, 3.1.3.91
   CMP + H2O => Cytidine + Phosphate  (cytosol)
   Genes: umpG

102. Cytidine deaminase, EC 3.5.4.5
   Cytidine + H+ + H2O => Ammonium + Uridine  (cytosol)
   Genes: cdd

103. Cytidine kinase (GTP), EC 2.7.1.213, 2.7.1.48
   Cytidine + GTP => CMP + GDP + H+  (cytosol)
   Genes: udk

104. 5'-nucleotidase (CMP), EC 3.1.3.5, 3.1.3.91
   CMP + H2O => Cytidine + Phosphate  (periplasm)
   Genes: ushA or aphA

105. 5'-nucleotidase (dTMP), EC 3.1.3.35, 3.1.3.5, 3.1.3.89
   DTMP + H2O => Phosphate + Thymidine  (periplasm)
   Genes: ushA or aphA

106. 5'-nucleotidase (dAMP), EC 3.1.3.5, 3.1.3.89
   DAMP + H2O => Deoxyadenosine + Phosphate  (periplasm)
   Genes: ushA or aphA

107. 5'-nucleotidase (AMP), EC 3.1.3.5
   AMP + H2O => Adenosine + Phosphate  (cytosol)
   Genes: umpG

108. Adenosine deaminase, EC 3.5.4.4
   Adenosine + H+ + H2O => Inosine + Ammonium  (cytosol)
   Genes: add

109. Adenosine kinase, EC 2.7.1.20, 2.7.1.74
   Adenosine + ATP => ADP + AMP + H+  (cytosol)
   Genes: adk

110. 5'-nucleotidase (AMP), EC 3.1.3.5
   AMP + H2O => Adenosine + Phosphate  (periplasm)
   Genes: ushA or aphA

111. 5'-nucleotidase (dGMP), EC 3.1.3.5, 3.1.3.89
   DGMP + H2O => Deoxyguanosine + Phosphate  (periplasm)
   Genes: ushA or aphA

112. 5'-nucleotidase (GMP), EC 3.1.3.5
   GMP + H2O => Guanosine + Phosphate  (periplasm)
   Genes: ushA or aphA

113. Nucleoside-triphosphatase (ATP), EC 3.6.1.15, 3.6.1.3, 3.6.1.5
   ATP + H2O => ADP + H+ + Phosphate  (cytosol)
   Genes: hscC or rsgA

114. Nucleoside-triphosphatase (GTP), EC 3.6.1.15, 3.6.1.5, 3.6.5.1
   GTP + H2O => GDP + H+ + Phosphate  (cytosol)
   Genes: rsgA

115. Nucleoside-triphosphatase (GTP) (periplasm), EC 3.6.1.15, 3.6.1.5, 3.6.5.1
   GTP + H2O => GDP + H+ + Phosphate  (periplasm)
   Genes: appA

116. Nucleoside triphosphate pyrophosphorylase (gtp), EC 3.6.1.-, 3.6.1.8, 3.6.1.9
   GTP + H2O => GMP + H+ + Diphosphate  (cytosol)
   Genes: mutT or mazG

117. Nucleoside triphosphate pyrophosphorylase (atp), EC 3.6.1.8, 3.6.1.9
   ATP + H2O => AMP + H+ + Diphosphate  (cytosol)
   Genes: mazG

118. Nucleoside triphosphate tripolyhydrolase
   GTP + H2O => Guanosine + Inorganic triphosphate  (cytosol)
   Genes: dgt

119. Ribonucleoside-diphosphate reductase (ADP), EC 1.17.4.1
   ADP + Reduced thioredoxin => DADP + H2O + Oxidized thioredoxin  (cytosol)
   Genes: ((nrdA and nrdB) and trxC) or ((nrdA and nrdB) and trxA)

120. Deoxyadenylate kinase, EC 2.7.4.11, 2.7.4.13, 2.7.4.3
   ATP + DAMP <=> ADP + DADP  (cytosol)
   Genes: adk

121. Nucleoside-diphosphate kinase (ATP:dADP), EC 2.7.4.6
   ATP + DADP <=> ADP + DATP  (cytosol)
   Genes: adk or ndk

122. DATP amine hydrolysis (spontaneous)
   DATP + H+ + H2O => DITP + Ammonium  (cytosol)
   Genes: none (spontaneous)

123. Nucleoside-triphosphatase (dITP)
   DITP + H2O => DIDP + H+ + Phosphate  (cytosol)
   Genes: yjjX

124. Nucleoside triphosphate pyrophosphorylase (ditp), EC 3.6.1.-, 3.6.1.66
   DITP + H2O => DIMP + H+ + Diphosphate  (cytosol)
   Genes: rdgB

125. 5'-nucleotidase (dIMP)
   DIMP + H2O => Deoxyinosine + Phosphate  (cytosol)
   Genes: yfbR or umpG

126. Nucleoside triphosphate pyrophosphorylase (datp), EC 3.6.1.19, 3.6.1.9
   DATP + H2O => DAMP + H+ + Diphosphate  (cytosol)
   Genes: mazG or nudB

127. 5'-nucleotidase (dAMP), EC 3.1.3.5, 3.1.3.89
   DAMP + H2O => Deoxyadenosine + Phosphate  (cytosol)
   Genes: yfbR or umpG

128. Deoxyadenosine deaminase, EC 3.5.4.4
   Deoxyadenosine + H+ + H2O => Deoxyinosine + Ammonium  (cytosol)
   Genes: add

129. Ribonucleoside-diphosphate reductase (ADP) (glutaredoxin)
   ADP + Glutaredoxin (reduced) => DADP + Glutaredoxin (oxidized) + H2O  (cytosol)
   Genes: (grxB and (nrdE and nrdF)) or (grxC and (nrdE and nrdF)) or (grxD and (nrdE and nrdF)) or (grxA and (nrdE and nrdF))

130. Ribonucleoside-diphosphate reductase (GDP), EC 1.17.4.1
   GDP + Reduced thioredoxin => DGDP + H2O + Oxidized thioredoxin  (cytosol)
   Genes: ((nrdA and nrdB) and trxA) or ((nrdA and nrdB) and trxC)

131. Deoxyguanylate kinase (dGMP:ATP), EC 2.7.4.12, 2.7.4.13, 2.7.4.8
   ATP + DGMP <=> ADP + DGDP  (cytosol)
   Genes: gmk

132. Nucleoside-diphosphate kinase (ATP:dGDP), EC 2.7.4.6
   ATP + DGDP <=> ADP + DGTP  (cytosol)
   Genes: adk or ndk

133. Nucleoside triphosphate pyrophosphorylase (dgtp), EC 3.6.1.-, 3.6.1.19, 3.6.1.9
   DGTP + H2O => DGMP + H+ + Diphosphate  (cytosol)
   Genes: mutT or mazG

134. 5'-nucleotidase (dGMP), EC 3.1.3.5, 3.1.3.89
   DGMP + H2O => Deoxyguanosine + Phosphate  (cytosol)
   Genes: yfbR or umpG

135. Nucleoside triphosphate tripolyhydrolase, EC 3.1.5.1
   DGTP + H2O => Deoxyguanosine + Inorganic triphosphate  (cytosol)
   Genes: dgt

136. Ribonucleoside-diphosphate reductase (GDP) (glutaredoxin)
   GDP + Glutaredoxin (reduced) => DGDP + Glutaredoxin (oxidized) + H2O  (cytosol)
   Genes: (grxA and (nrdE and nrdF)) or (grxC and (nrdE and nrdF)) or (grxB and (nrdE and nrdF)) or (grxD and (nrdE and nrdF))

137. Ribonucleoside-diphosphate reductase (UDP), EC 1.17.4.1
   Reduced thioredoxin + UDP => DUDP + H2O + Oxidized thioredoxin  (cytosol)
   Genes: ((nrdA and nrdB) and trxA) or ((nrdA and nrdB) and trxC)

138. Ribonucleoside-diphosphate reductase (UDP) (glutaredoxin)
   Glutaredoxin (reduced) + UDP => DUDP + Glutaredoxin (oxidized) + H2O  (cytosol)
   Genes: (grxA and (nrdE and nrdF)) or (grxB and (nrdE and nrdF)) or (grxC and (nrdE and nrdF)) or (grxD and (nrdE and nrdF))

139. Ribonucleoside-triphosphate reductase (ATP) (flavodoxin)
   ATP + 2 Flavodoxin reduced + 2 H+ => DATP + 2 Flavodoxin semi oxidized + H2O  (cytosol)
   Genes: (fldA and fpr and nrdD and nrdG) or (fldB and fpr and nrdD and nrdG) or (fldA and nrdD) or (fldB and nrdD)

140. Ribonucleoside-triphosphate reductase (GTP) (flavodoxin)
   2 Flavodoxin reduced + GTP + 2 H+ => DGTP + 2 Flavodoxin semi oxidized + H2O  (cytosol)
   Genes: (fldA and fpr and nrdD and nrdG) or (fldB and fpr and nrdD and nrdG) or (fldA and nrdD) or (fldB and nrdD)

Genes: cpdB, rutD, add, adeD, adk, cyaA, nudE, nudF, apt, amn, apaH, lysU, codA, cdd, udk, cmk, dcd, gmk, tmk, preA, preT, tdk, deoA, deoD, dut, nudI, gsk, guaD, gpt, hpt, xdhA, xdhB, xdhC, rihC, rutE, ydfG, ndk, nadD, yfbR, umpG, yjjG, ushA, aphA, hscC, rsgA, yjjX, appA, mutT, mazG, rdgB, nudG, nudB, dgt, dosP, rutC, xapA, udp, rutA, rutF, nrdA, nrdB, trxC, trxA, grxB, nrdE, nrdF, grxC, grxD, grxA, fldA, fpr, nrdD, nrdG, fldB, thyA, pyrH, upp, rutB